Tyrosine metabolism in Bifidobacterium breve UCC2003 NCIMB8807
Subsystem of AGORA2 Bifidobacterium breve UCC2003 NCIMB8807, a genome-scale metabolic model of Bifidobacterium breve UCC2003 NCIMB8807, version 2.01. It holds 3 reactions and 6 genes.

1. Arogenate dehydrogenase (NAD+), EC 1.3.1.43
   L-Arogenate + NAD+ <=> CO2 + NADH + L-tyrosine  (cytosol)
   Genes: 326426.4.1302_22.peg

2. Arogenate dehydrogenase (NADP+), EC 1.3.1.78
   L-Arogenate + NADP+ <=> CO2 + NADPH + L-tyrosine  (cytosol)
   Genes: 326426.7.peg.1319

3. Tyrosine Transaminase, EC 2.6.1.1, 2.6.1.5, 2.6.1.57, 2.6.1.9
   2-Oxoglutarate + L-tyrosine <=> 3-(4-hydroxyphenyl)pyruvate + L-glutamate  (cytosol)
   Genes: 326426.4.1061_21_16.peg or 326426.4.1061_21_16.peg or 326426.4.1378_20.peg or 326426.4.1858_21.peg or 326426.4.650_21.peg